One subsystem of bin1 (pavan-kumar-s/community_modelling), a genome-scale metabolic model of an organism or community that the file does not name: 10 reactions and 12 genes.

- NAD + L-Malate ⇌ H+ + NADH + Oxaloacetate in the cytosol. (S)-malate:NAD+ oxidoreductase (EC 1.1.1.37), encoded by NODE_2_751200_750325.
- L-Malate ⇌ H2O + Fumarate in the cytosol. (S)-malate hydro-lyase (fumarate-forming) (EC 4.2.1.2), encoded by NODE_1_1316940_1315297 or NODE_1_1283413_1285056 or NODE_1_1315149_1313761 or NODE_7_130583_129150.
- Fumarate + Menaquinol 8 → Succinate + Menaquinone 8 in the cytosol. fumarate reductase (EC 1.3.5.1), encoded by (NODE_3_500355_501068 or NODE_3_498573_500336 or NODE_7_152855_151212) and NODE_7_150429_150037.
- ATP + CoA + Succinate ⇌ Phosphate + ADP + Succinyl-CoA in the cytosol. Succinate:CoA ligase (ADP-forming) (EC 6.2.1.5), encoded by NODE_3_506691_507557 and NODE_3_505525_506688.
- Fumarate [cytosol] + mql7 [extracellular space] ⇌ Succinate [cytosol] + Menaquinone 7 [extracellular space]. succinate dehydrogenase (menaquinol 7:0 proton) (EC 1.3.5.1), encoded by (NODE_3_500355_501068 or NODE_3_498573_500336 or NODE_7_152855_151212) and NODE_7_150429_150037.
- Fumarate + 2-Demethylmenaquinol 8 → Succinate + 2-Demethylmenaquinone 8 in the cytosol. fumarate reductase (EC 1.3.5.1), encoded by (NODE_3_500355_501068 or NODE_3_498573_500336 or NODE_7_152855_151212) and NODE_7_150429_150037.
- Fumarate + Menaquinol6 → Succinate + Menaquinone6 in the cytosol. fumarate reductase (EC 1.3.5.4), encoded by (NODE_3_498573_500336 or NODE_7_152855_151212) and NODE_7_150429_150037.
- Fumarate [cytosol] + methymenaquinol 7 [extracellular space] → Succinate [cytosol] + methylmenaquinone 7 [extracellular space]. succinate dehydrogenase (methylmenaquinol 7: 0proton) (EC 1.3.5.1), encoded by (NODE_3_500355_501068 or NODE_3_498573_500336 or NODE_7_152855_151212) and NODE_7_150429_150037.
- H+ + ATP + CoA + Itaconate ⇌ Phosphate + ADP + Itaconyl-CoA in the cytosol. Itaconate:CoA ligase (ADP-forming) (EC 6.2.1.5), encoded by NODE_3_506691_507557 and NODE_3_505525_506688.
- H+ + CO2 + Acetyl-CoA + 2 Reducedferredoxin ⇌ Pyruvate + CoA + 2 Oxidizedferredoxin in the cytosol. pyruvate ferredoxin oxidoreductase (EC 1.2.7.1), encoded by NODE_1_804922_801368.

Subsystem: incomplete reductive TCA cycle